methylerythritol phosphate pathway II in Eshraghiella crossota DSM 2876
Subsystem of Generated by homology with MetaCyc database (JunGeng/Microbiota-D3), a genome-scale metabolic model of Eshraghiella crossota DSM 2876. It holds 7 reactions and 7 genes.

reaction | equation | compartment | EC | gene rule | PMID
isopentenyl-diphosphate:NAD(P)+ oxidoreductase | (E)-4-hydroxy-3-methylbut-2-en-1-yl diphosphate + 2 H+ + 2 Reduced-ferredoxins => isopentenyl diphosphate + 2 Oxidized-ferredoxins + H2O | system | 1.17.7.4 | ispH | -
dimethylallyl-diphosphate:NAD(P)+ oxidoreductase | (E)-4-hydroxy-3-methylbut-2-en-1-yl diphosphate + 2 H+ + 2 Reduced-ferredoxins => dimethylallyl diphosphate + 2 Oxidized-ferredoxins + H2O | system | 1.17.7.4 | ispH | -
1-deoxy-D-xylulose-5-phosphate synthase;1-deoxy-D-xylulose 5-phosphate synthase;1-deoxyxylulose-5-phosphate synthase | D-glyceraldehyde 3-phosphate + H+ + pyruvate => CO2 + 1-deoxy-D-xylulose 5-phosphate | system | 2.2.1.7 | NQ527_RS01265 or dxs | -
1-deoxy-D-xylulose 5-phosphate reductoisomerase;1-deoxy-D-ribulose 5-phosphate reductoisomerase | 2-C-methyl-D-erythritol 4-phosphate + NADP+ <=> 1-deoxy-D-xylulose 5-phosphate + NADPH + H+ | system | 1.1.1.267 | dxr | -
2-C-methyl-D-erythritol 4-phosphate cytidylyltransferase;4-diphosphocytidyl-2C-methyl-D-erythritol synthase | 2-C-methyl-D-erythritol 4-phosphate + CTP + H+ => 4-(cytidine 5'-diphospho)-2-C-methyl-D-erythritol + diphosphate | system | 2.7.7.60 | ispD | -
4-(cytidine 5'-diphospho)-2-C-methyl-D-erythritol kinase;4-diphosphocytidyl-2-C-methyl-D-erythritol kinase | 4-(cytidine 5'-diphospho)-2-C-methyl-D-erythritol + ATP => 2-phospho-4-(cytidine 5'-diphospho)-2-C-methyl-D-erythritol + ADP + H+ | system | 2.7.1.148 | ispE | -
2-C-methyl-D-erythritol 2,4-cyclodiphosphate synthase;2C-methyl-D-erythritol 2,4-cyclodiphosphate synthase | 2-phospho-4-(cytidine 5'-diphospho)-2-C-methyl-D-erythritol => 2-C-methyl-D-erythritol-2,4-cyclodiphosphate + CMP | system | 4.6.1.12 | ispF | -